One subsystem of Path2Models BMID000000142486, a genome-scale metabolic model of Helicobacter pylori (strain 51): 12 reactions and 13 genes.
The model assigns no subsystems; reactions are grouped by the KEGG pathway of their KEGG reaction, so a group may be only a fragment of its pathway. Arrows are two-way because the pipeline did not curate directions.

1. protoheme ferro-lyase (protoporphyrin-forming), EC 4.99.1.1
   2 H(+) + heme b <=> Fe(2+) + Protoporphyrin  (intracellular)
   Genes: KHP_0941 or KHP_0980

2. Fe(II):oxygen oxidoreductase, EC 1.16.3.1
   4 H(+) + 4 Fe(2+) + dioxygen <=> 4 Fe(3+) + 2 H2O  (intracellular)
   Genes: KHP_0668

3. Uroporphyrinogen-III carboxy-lyase, EC 4.1.1.37
   4 H(+) + uroporphyrinogen III(8-) <=> 4 CO(2) + coproporphyrinogen III(4-)  (intracellular)
   Genes: KHP_0714

4. coproporphyrinogen-III:S-adenosyl-L-methionine oxidoreductase(decarboxylating), EC 1.3.99.22
   2 CO(2) + 2 5'-deoxyadenosine + protoporphyrinogen(2-) + 2 L-methionine zwitterion <=> 2 S-adenosyl-L-methionine + coproporphyrinogen III(4-)  (intracellular)
   Genes: KHP_0656 or KHP_1122

5. Coproporphyrinogen:oxygen oxidoreductase(decarboxylating), EC 1.3.3.3
   2 H(+) + dioxygen + coproporphyrinogen III(4-) <=> 2 CO(2) + 2 H2O + protoporphyrinogen(2-)  (intracellular)
   Genes: KHP_0656 or KHP_1122

6. Uroporphyrinogen I carboxy-lyase, EC 4.1.1.37
   4 H(+) + uroporphyrinogen I <=> 4 CO(2) + coproporphyrinogen I  (intracellular)
   Genes: KHP_0714

7. Hydroxymethylbilane hydro-lyase(cyclizing), EC 4.2.1.75
   H2O + uroporphyrinogen III(8-) <=> preuroporphyrinogen(8-)  (intracellular)
   Genes: KHP_1120

8. porphobilinogen:(4-[2-carboxyethyl]-3-[carboxymethyl]pyrrol-2-yl)methyltransferase (hydrolysing), EC 2.5.1.61, 4.2.1.24, 4.3.1.8
   H2O + 4 porphobilinogen(1-) <=> 4 NH4(+) + preuroporphyrinogen(8-)  (intracellular)
   Genes: KHP_0236

9. 5-aminolevulinate hydro-lyase (adding 5-aminolevulinate and cyclizing; porphobilinogen-forming), EC 4.2.1.24
   H(+) + 2 H2O + porphobilinogen(1-) <=> 2 5-aminolevulinate  (intracellular)
   Genes: KHP_0161

10. (S)-4-Amino-5-oxopentanoate 4,5-aminomutase, EC 5.4.3.8
   5-aminolevulinate <=> (S)-4-amino-5-oxopentanoic acid zwitterion  (intracellular)
   Genes: KHP_0303

11. L-glutamate-semialdehyde: NADP+ oxidoreductase(L-glutamyl-tRNA(Glu)-forming), EC 1.2.1.70
   H(+) + NADPH + L-glutamyl-tRNA(Glu) <=> (S)-4-amino-5-oxopentanoic acid zwitterion + NADP(+) + tRNA(Glu)  (intracellular)
   Genes: KHP_0238

12. L-glutamate:tRNA(Glu) ligase (AMP-forming), EC 6.1.1.17, 6.1.1.24
   ATP + L-glutamate + tRNA(Glu) <=> diphosphate(3-) + AMP + L-glutamyl-tRNA(Glu)  (intracellular)
   Genes: KHP_0440 or KHP_0678

Genes: KHP_0656, KHP_1122, KHP_0941, KHP_0980, KHP_0668, KHP_0714, KHP_1120, KHP_0236, KHP_0161, KHP_0303, KHP_0238, KHP_0440, KHP_0678

Subsystem: Porphyrin and chlorophyll metabolism